# Terpenoid backbone biosynthesis - Shigella boydii Sb227 (serotype 4)
KEGG pathway sbo00900
Organism: Shigella boydii Sb227 (serotype 4) (Prokaryotes > Bacteria > Enterobacteria > Shigella)
Genes are placed on KEGG's reference pathway by orthology. The organism may not use every step.
Class: Metabolism > Metabolism of terpenoids and polyketides

Terpenoids, also known as isoprenoids, are a large class of natural products consisting of isoprene (C5) units. There are two biosynthetic pathways, the mevalonate pathway and the non-mevalonate pathway or the MEP/DOXP pathway, for the terpenoid building blocks: isopentenyl diphosphate (IPP) and dimethylallyl diphosphate (DMAPP). The action of prenyltransferases then generates higher-order building blocks: geranyl diphosphate (GPP), farsenyl diphosphate (FPP), and geranylgeranyl diphosphate (GGPP), which are the precursors of monoterpenoids (C10), sesquiterpenoids (C15), and diterpenoids (C20), respectively. Condensation of these building blocks gives rise to the precursors of sterols (C30) and carotenoids (C40). The MEP/DOXP pathway is absent in higher animals and fungi, but in green plants the MEP/DOXP and mevalonate pathways co-exist in separate cellular compartments. The MEP/DOXP pathway, operating in the plastids, is responsible for the formation of essential oil monoterpenes and linalyl acetate, some sesquiterpenes, diterpenes, and carotenoids and phytol. The mevalonate pathway, operating in the cytosol, gives rise to triterpenes, sterols, and most sesquiterpenes.

C5 isoprenoid biosynthesis, non-mevalonate pathway (module M00096, complete in this genome)
Step 1: D-Glyceraldehyde 3-phosphate + Pyruvate <=> 1-Deoxy-D-xylulose 5-phosphate. Pyruvate + D-Glyceraldehyde 3-phosphate <=> 1-Deoxy-D-xylulose 5-phosphate + CO2 (R05636, EC 2.2.1.7). Catalysed by 1-deoxy-D-xylulose-5-phosphate synthase: dxs (SBO_0314).
Step 2: 1-Deoxy-D-xylulose 5-phosphate => 2-C-Methyl-D-erythritol 4-phosphate. 2-C-Methyl-D-erythritol 4-phosphate + NADP+ <=> 1-Deoxy-D-xylulose 5-phosphate + NADPH + H+ (R05688, EC 1.1.1.267). Catalysed by 1-deoxy-D-xylulose-5-phosphate reductoisomerase: yaeM (SBO_0161).
Step 3: 2-C-Methyl-D-erythritol 4-phosphate => 4-(Cytidine 5'-diphospho)-2-C-methyl-D-erythritol. 2-C-Methyl-D-erythritol 4-phosphate + CTP <=> 4-(Cytidine 5'-diphospho)-2-C-methyl-D-erythritol + Diphosphate (R05633, EC 2.7.7.60). Catalysed by 2-C-methyl-D-erythritol 4-phosphate cytidylyltransferase: ygbP (SBO_2773).
Step 4: 4-(Cytidine 5'-diphospho)-2-C-methyl-D-erythritol => 2-Phospho-4-(cytidine 5'-diphospho)-2-C-methyl-D-erythritol. 4-(Cytidine 5'-diphospho)-2-C-methyl-D-erythritol + ATP <=> 2-Phospho-4-(cytidine 5'-diphospho)-2-C-methyl-D-erythritol + ADP (R05634, EC 2.7.1.148). Catalysed by 4-diphosphocytidyl-2-C-methyl-D-erythritol kinase: ychB (SBO_1859).
Step 5: 2-Phospho-4-(cytidine 5'-diphospho)-2-C-methyl-D-erythritol => 2-C-Methyl-D-erythritol 2,4-cyclodiphosphate. 2-Phospho-4-(cytidine 5'-diphospho)-2-C-methyl-D-erythritol <=> 2-C-Methyl-D-erythritol 2,4-cyclodiphosphate + CMP (R05637, EC 4.6.1.12). Catalysed by 2-C-methyl-D-erythritol 2,4-cyclodiphosphate synthase: ygbB (SBO_2774).
Step 6: 2-C-Methyl-D-erythritol 2,4-cyclodiphosphate => 1-Hydroxy-2-methyl-2-butenyl 4-diphosphate. 2-C-Methyl-D-erythritol 2,4-cyclodiphosphate + 2 Reduced ferredoxin <=> 1-Hydroxy-2-methyl-2-butenyl 4-diphosphate + H2O + 2 Oxidized ferredoxin (R08689, EC 1.17.7.1). Catalysed by (E)-4-hydroxy-3-methylbut-2-enyl-diphosphate synthase: gcpE (SBO_2539). Alternatively: 1-Hydroxy-2-methyl-2-butenyl 4-diphosphate + H2O + Oxidized flavodoxin <=> 2-C-Methyl-D-erythritol 2,4-cyclodiphosphate + Reduced flavodoxin (R10859, EC 1.17.7.3). Catalysed by (E)-4-hydroxy-3-methylbut-2-enyl-diphosphate synthase: gcpE.
Step 7: 1-Hydroxy-2-methyl-2-butenyl 4-diphosphate => Isopentenyl diphosphate. 1-Hydroxy-2-methyl-2-butenyl 4-diphosphate + 2 Reduced ferredoxin + 2 H+ <=> Isopentenyl diphosphate + 2 Oxidized ferredoxin + H2O (R05884, EC 1.17.7.4). Catalysed by 4-hydroxy-3-methylbut-2-en-1-yl diphosphate reductase: lytB (SBO_0028).
Step 8: Isopentenyl diphosphate <=> Dimethylallyl diphosphate (R01123, EC 5.3.3.2). Catalysed by isopentenyl-diphosphate Delta-isomerase: SBO_3103.

C10-C20 isoprenoid biosynthesis, bacteria (module M00364, complete in this genome)
Step 1: Dimethylallyl diphosphate + Isopentenyl diphosphate => Geranyl diphosphate. Dimethylallyl diphosphate + Isopentenyl diphosphate <=> Diphosphate + Geranyl diphosphate (R01658, EC 2.5.1.1). Catalysed by farnesyl diphosphate synthase: ispA (SBO_0315).
Step 2: Geranyl diphosphate + Isopentenyl diphosphate => trans,trans-Farnesyl diphosphate. Geranyl diphosphate + Isopentenyl diphosphate <=> Diphosphate + trans,trans-Farnesyl diphosphate (R02003, EC 2.5.1.10). Catalysed by farnesyl diphosphate synthase: ispA.
Step 3: trans,trans-Farnesyl diphosphate + Isopentenyl diphosphate => Geranylgeranyl diphosphate. Reaction R02061. No gene is listed for this step.

Further reactions
- Acetyl-CoA <=> Acetoacetyl-CoA. 2 Acetyl-CoA <=> CoA + Acetoacetyl-CoA (R00238, EC 2.3.1.9). Catalysed by acetyl-CoA C-acetyltransferase: yqeF (SBO_2736).
- trans-Anhydromevalonate 5-phosphate => Isopentenyl phosphate. trans-Anhydromevalonate 5-phosphate <=> Isopentenyl phosphate + CO2 (R12895, EC 4.1.1.126). Catalysed by flavin prenyltransferase: ubiX (SBO_2348).
- 1-Hydroxy-2-methyl-2-butenyl 4-diphosphate => Dimethylallyl diphosphate. Dimethylallyl diphosphate + 2 Oxidized ferredoxin + H2O <=> 1-Hydroxy-2-methyl-2-butenyl 4-diphosphate + 2 Reduced ferredoxin + 2 H+ (R08210, EC 1.17.7.4). Catalysed by 4-hydroxy-3-methylbut-2-en-1-yl diphosphate reductase: lytB.
- trans,trans-Farnesyl diphosphate => di-trans,poly-cis-Undecaprenyl diphosphate. trans,trans-Farnesyl diphosphate + 8 Isopentenyl diphosphate <=> di-trans,poly-cis-Undecaprenyl diphosphate + 8 Diphosphate (R06447, EC 2.5.1.31). Catalysed by undecaprenyl diphosphate synthase: yaeS (SBO_0162).
- trans,trans-Farnesyl diphosphate => all-trans-Octaprenyl diphosphate. trans,trans-Farnesyl diphosphate + 5 Isopentenyl diphosphate <=> all-trans-Octaprenyl diphosphate + 5 Diphosphate (R09248, EC 2.5.1.90). Catalysed by octaprenyl-diphosphate synthase: ispB (SBO_3195).

Compounds on the reference map, across all species
Pyruvate; Acetyl-CoA; D-Glyceraldehyde 3-phosphate; Isopentenyl diphosphate; Dimethylallyl diphosphate; Acetoacetyl-CoA; Geranyl diphosphate; Geranylgeranyl diphosphate; (S)-3-Hydroxy-3-methylglutaryl-CoA; (R)-Mevalonate; trans,trans-Farnesyl diphosphate; (R)-5-Phosphomevalonate; (2E,6E)-Farnesol; (R)-5-Diphosphomevalonate; all-trans-Hexaprenyl diphosphate; cis-1,4-Polyisoprene; 2-trans,6-trans-Farnesal; all-trans-Nonaprenyl diphosphate; all-trans-Octaprenyl diphosphate; all-trans-Heptaprenyl diphosphate; Protein C-terminal S-farnesyl-L-cysteine; di-trans,poly-cis-Undecaprenyl diphosphate; Protein C-terminal S-farnesyl-L-cysteine methyl ester; Phytyl diphosphate; ditrans,polycis-Polyprenyl diphosphate; Polyprenol; 2-C-Methyl-D-erythritol 4-phosphate; 4-(Cytidine 5'-diphospho)-2-C-methyl-D-erythritol; 2-Phospho-4-(cytidine 5'-diphospho)-2-C-methyl-D-erythritol; 1-Deoxy-D-xylulose 5-phosphate; 2-C-Methyl-D-erythritol 2,4-cyclodiphosphate; 1-Hydroxy-2-methyl-2-butenyl 4-diphosphate; Isoprene; 2-cis,6-trans-Farnesyl diphosphate; all-trans-Decaprenyl diphosphate; trans,octacis-Decaprenyl diphosphate; Farnesylcysteine; 2-cis,6-cis-Farnesyl diphosphate; tritrans,heptacis-Undecaprenyl diphosphate; trans,polycis-Polyprenyl diphosphate; S-Farnesyl protein; trans,trans-Farnesyl phosphate; Isopentenyl phosphate; (R)-Mevalonate 3-phosphate; (R)-Mevalonate 3,5-bisphosphate; trans-Anhydromevalonate 5-phosphate

Modules complete in this genome
- C10-C20 isoprenoid biosynthesis, bacteria (M00364)
- C5 isoprenoid biosynthesis, non-mevalonate pathway (M00096)

Related pathways
- Glycolysis / Gluconeogenesis; Ubiquinone and other terpenoid-quinone biosynthesis; Cysteine and methionine metabolism
